Phenylalanine metabolism in Neisseria gonorrhoeae TCDC-NG08107
Subsystem of Path2Models BMID000000142191, a genome-scale metabolic model of Neisseria gonorrhoeae TCDC-NG08107. It holds 5 reactions and 3 genes.
The model assigns no subsystems; reactions are grouped by the KEGG pathway of their KEGG reaction, so a group may be only a fragment of its pathway. Arrows are two-way because the pipeline did not curate directions.

- 2-oxoglutarate + L-phenylalanine <-> keto-phenylpyruvate + L-glutamate in the intracellular. L-Phenylalanine:2-oxoglutarate aminotransferase (EC 2.6.1.1, 2.6.1.24, 2.6.1.42, 2.6.1.5, 2.6.1.57, 2.6.1.58, 2.6.1.60, 2.6.1.7, 2.6.1.9), encoded by NGTW08_1221 or NGTW08_0185.
- H2O + D-phenylalanine zwitterion + an oxidized electron acceptor <-> NH4(+) + keto-phenylpyruvate + AH2 in the intracellular. D-phenylalanine:acceptor oxidoreductase (deaminating) (EC 1.4.99.1), encoded by NGTW08_1991.
- H2O + NAD(+) + L-phenylalanine <-> H(+) + NADH(2-) + NH4(+) + keto-phenylpyruvate in the intracellular. L-phenylalanine:NAD+ oxidoreductase (deaminating) (EC 1.4.1.20, 1.4.1.9), encoded by NGTW08_0185 or NGTW08_1221.
- H2O + dioxygen + L-phenylalanine <-> NH4(+) + keto-phenylpyruvate + hydrogen peroxide in the intracellular. L-Phenylalanine:oxygen oxidoreductase (deaminating) (EC 1.4.3.2), encoded by NGTW08_0185 or NGTW08_1221.
- pyruvate + L-phenylalanine <-> keto-phenylpyruvate + L-alanine zwitterion in the intracellular. L-phenylalanine:pyruvate aminotransferase (EC 2.6.1.58), encoded by NGTW08_0185 or NGTW08_1221.

Genes: NGTW08_1221, NGTW08_0185, NGTW08_1991